ViNE_precursor (diCenzo-GC/ViNE_Reconstruction): glycerol degradation I
Organism: an organism or community that the file does not name
19 reactions and 54 genes.

1. sn-glycerol 3-phosphate:ubiquinone-8 oxidoreductase (Leave_GLYC3PDEHYDROG-RXN_H)
   Leave_GLYCEROL-3P + Leave_Quinones → Leave_DIHYDROXY-ACETONE-PHOSPHATE + Leave_Reduced-Quinones  (H)
   Genes: Leave_MtrunA17Chr5g0428311 or Leave_MtrunA17Chr7g0226541 or Leave_MtrunA17Chr6g0458181 or Leave_MtrunA17Chr7g0257111 or Leave_MtrunA17Chr4g0020581

2. sn-glycerol 3-phosphate:ubiquinone-8 oxidoreductase (Leave_GLYC3PDEHYDROG-RXN_M)
   Leave_GLYCEROL-3P + Leave_Quinones → Leave_DIHYDROXY-ACETONE-PHOSPHATE + Leave_Reduced-Quinones  (M)
   Genes: Leave_MtrunA17Chr7g0226541 or Leave_MtrunA17Chr1g0199221 or Leave_MtrunA17Chr1g0171471 or Leave_MtrunA17Chr7g0257111 or Leave_MtrunA17Chr4g0020581

3. sn-glycerol 3-phosphate:ubiquinone-8 oxidoreductase (Root_GLYC3PDEHYDROG-RXN_H)
   Root_GLYCEROL-3P + Root_Quinones → Root_DIHYDROXY-ACETONE-PHOSPHATE + Root_Reduced-Quinones  (H)
   Genes: Root_MtrunA17Chr5g0428311 or Root_MtrunA17Chr7g0226541 or Root_MtrunA17Chr6g0458181 or Root_MtrunA17Chr7g0257111 or Root_MtrunA17Chr4g0020581

4. sn-glycerol 3-phosphate:ubiquinone-8 oxidoreductase (Root_GLYC3PDEHYDROG-RXN_M)
   Root_GLYCEROL-3P + Root_Quinones → Root_DIHYDROXY-ACETONE-PHOSPHATE + Root_Reduced-Quinones  (M)
   Genes: Root_MtrunA17Chr7g0226541 or Root_MtrunA17Chr1g0199221 or Root_MtrunA17Chr1g0171471 or Root_MtrunA17Chr7g0257111 or Root_MtrunA17Chr4g0020581

5. glycerol kinase (NoduleI_GLYCEROL-KIN-RXN_C)
   NoduleI_ATP + NoduleI_GLYCEROL → NoduleI_PROTON + NoduleI_ADP + NoduleI_GLYCEROL-3P  (C)
   Genes: NoduleI_MtrunA17Chr4g0003061

6. sn-glycerol 3-phosphate:ubiquinone-8 oxidoreductase (NoduleI_GLYC3PDEHYDROG-RXN_H)
   NoduleI_GLYCEROL-3P + NoduleI_Quinones → NoduleI_DIHYDROXY-ACETONE-PHOSPHATE + NoduleI_Reduced-Quinones  (H)
   Genes: NoduleI_MtrunA17Chr5g0428311 or NoduleI_MtrunA17Chr7g0226541 or NoduleI_MtrunA17Chr6g0458181 or NoduleI_MtrunA17Chr7g0257111 or NoduleI_MtrunA17Chr4g0020581

7. sn-glycerol 3-phosphate:ubiquinone-8 oxidoreductase (NoduleI_GLYC3PDEHYDROG-RXN_M)
   NoduleI_GLYCEROL-3P + NoduleI_Quinones → NoduleI_DIHYDROXY-ACETONE-PHOSPHATE + NoduleI_Reduced-Quinones  (M)
   Genes: NoduleI_MtrunA17Chr7g0226541 or NoduleI_MtrunA17Chr1g0199221 or NoduleI_MtrunA17Chr1g0171471 or NoduleI_MtrunA17Chr7g0257111 or NoduleI_MtrunA17Chr4g0020581

8. glycerol kinase (NoduleIId_GLYCEROL-KIN-RXN_C)
   NoduleIId_ATP + NoduleIId_GLYCEROL → NoduleIId_PROTON + NoduleIId_ADP + NoduleIId_GLYCEROL-3P  (C)
   Genes: NoduleIId_MtrunA17Chr4g0003061

9. sn-glycerol 3-phosphate:ubiquinone-8 oxidoreductase (NoduleIId_GLYC3PDEHYDROG-RXN_H)
   NoduleIId_GLYCEROL-3P + NoduleIId_Quinones → NoduleIId_DIHYDROXY-ACETONE-PHOSPHATE + NoduleIId_Reduced-Quinones  (H)
   Genes: NoduleIId_MtrunA17Chr5g0428311 or NoduleIId_MtrunA17Chr7g0226541 or NoduleIId_MtrunA17Chr6g0458181 or NoduleIId_MtrunA17Chr7g0257111 or NoduleIId_MtrunA17Chr4g0020581

10. sn-glycerol 3-phosphate:ubiquinone-8 oxidoreductase (NoduleIId_GLYC3PDEHYDROG-RXN_M)
   NoduleIId_GLYCEROL-3P + NoduleIId_Quinones → NoduleIId_DIHYDROXY-ACETONE-PHOSPHATE + NoduleIId_Reduced-Quinones  (M)
   Genes: NoduleIId_MtrunA17Chr7g0226541 or NoduleIId_MtrunA17Chr1g0199221 or NoduleIId_MtrunA17Chr1g0171471 or NoduleIId_MtrunA17Chr7g0257111 or NoduleIId_MtrunA17Chr4g0020581

11. glycerol kinase (NoduleIIp_GLYCEROL-KIN-RXN_C)
   NoduleIIp_ATP + NoduleIIp_GLYCEROL → NoduleIIp_PROTON + NoduleIIp_ADP + NoduleIIp_GLYCEROL-3P  (C)
   Genes: NoduleIIp_MtrunA17Chr4g0003061

12. sn-glycerol 3-phosphate:ubiquinone-8 oxidoreductase (NoduleIIp_GLYC3PDEHYDROG-RXN_H)
   NoduleIIp_GLYCEROL-3P + NoduleIIp_Quinones → NoduleIIp_DIHYDROXY-ACETONE-PHOSPHATE + NoduleIIp_Reduced-Quinones  (H)
   Genes: NoduleIIp_MtrunA17Chr5g0428311 or NoduleIIp_MtrunA17Chr7g0226541 or NoduleIIp_MtrunA17Chr6g0458181 or NoduleIIp_MtrunA17Chr7g0257111 or NoduleIIp_MtrunA17Chr4g0020581

13. sn-glycerol 3-phosphate:ubiquinone-8 oxidoreductase (NoduleIIp_GLYC3PDEHYDROG-RXN_M)
   NoduleIIp_GLYCEROL-3P + NoduleIIp_Quinones → NoduleIIp_DIHYDROXY-ACETONE-PHOSPHATE + NoduleIIp_Reduced-Quinones  (M)
   Genes: NoduleIIp_MtrunA17Chr7g0226541 or NoduleIIp_MtrunA17Chr1g0199221 or NoduleIIp_MtrunA17Chr1g0171471 or NoduleIIp_MtrunA17Chr7g0257111 or NoduleIIp_MtrunA17Chr4g0020581

14. glycerol kinase (NoduleIZ_GLYCEROL-KIN-RXN_C)
   NoduleIZ_ATP + NoduleIZ_GLYCEROL → NoduleIZ_PROTON + NoduleIZ_ADP + NoduleIZ_GLYCEROL-3P  (C)
   Genes: NoduleIZ_MtrunA17Chr4g0003061

15. sn-glycerol 3-phosphate:ubiquinone-8 oxidoreductase (NoduleIZ_GLYC3PDEHYDROG-RXN_H)
   NoduleIZ_GLYCEROL-3P + NoduleIZ_Quinones → NoduleIZ_DIHYDROXY-ACETONE-PHOSPHATE + NoduleIZ_Reduced-Quinones  (H)
   Genes: NoduleIZ_MtrunA17Chr5g0428311 or NoduleIZ_MtrunA17Chr7g0226541 or NoduleIZ_MtrunA17Chr6g0458181 or NoduleIZ_MtrunA17Chr7g0257111 or NoduleIZ_MtrunA17Chr4g0020581

16. sn-glycerol 3-phosphate:ubiquinone-8 oxidoreductase (NoduleIZ_GLYC3PDEHYDROG-RXN_M)
   NoduleIZ_GLYCEROL-3P + NoduleIZ_Quinones → NoduleIZ_DIHYDROXY-ACETONE-PHOSPHATE + NoduleIZ_Reduced-Quinones  (M)
   Genes: NoduleIZ_MtrunA17Chr7g0226541 or NoduleIZ_MtrunA17Chr1g0199221 or NoduleIZ_MtrunA17Chr1g0171471 or NoduleIZ_MtrunA17Chr7g0257111 or NoduleIZ_MtrunA17Chr4g0020581

17. glycerol kinase (NoduleIII_GLYCEROL-KIN-RXN_C)
   NoduleIII_ATP + NoduleIII_GLYCEROL → NoduleIII_PROTON + NoduleIII_ADP + NoduleIII_GLYCEROL-3P  (C)
   Genes: NoduleIII_MtrunA17Chr4g0003061

18. sn-glycerol 3-phosphate:ubiquinone-8 oxidoreductase (NoduleIII_GLYC3PDEHYDROG-RXN_H)
   NoduleIII_GLYCEROL-3P + NoduleIII_Quinones → NoduleIII_DIHYDROXY-ACETONE-PHOSPHATE + NoduleIII_Reduced-Quinones  (H)
   Genes: NoduleIII_MtrunA17Chr5g0428311 or NoduleIII_MtrunA17Chr7g0226541 or NoduleIII_MtrunA17Chr6g0458181 or NoduleIII_MtrunA17Chr7g0257111 or NoduleIII_MtrunA17Chr4g0020581

19. sn-glycerol 3-phosphate:ubiquinone-8 oxidoreductase (NoduleIII_GLYC3PDEHYDROG-RXN_M)
   NoduleIII_GLYCEROL-3P + NoduleIII_Quinones → NoduleIII_DIHYDROXY-ACETONE-PHOSPHATE + NoduleIII_Reduced-Quinones  (M)
   Genes: NoduleIII_MtrunA17Chr7g0226541 or NoduleIII_MtrunA17Chr1g0199221 or NoduleIII_MtrunA17Chr1g0171471 or NoduleIII_MtrunA17Chr7g0257111 or NoduleIII_MtrunA17Chr4g0020581